One subsystem of Bproducta.tcds.top4.gramPosN.cim8.manual (NoraBeier/cAAMsGEMs_of_SIHUMIx), a genome-scale metabolic model of an organism or community that the file does not name: 112 reactions and 133 genes.
The model file names no subsystems; reactions are grouped by the subsystem or pathway that their identifiers have in BiGG, VMH, KEGG or MetaCyc, so a group may be only a fragment of its pathway.

1. 2  hydroxymethyl phenol transport inout via proton symport
   2 Hydroxymethyl phenol [extracellular space] + H+ [extracellular space] <-> 2 Hydroxymethyl phenol [cytosol] + H+ [cytosol]

2. MNXR68734
   4-Hydroxy-benzyl alcohol [extracellular space] <-> 4-Hydroxy-benzyl alcohol [cytosol]

3. 5-Dehydro-D-gluconate transport (transport mechanism unknown - evidence from biolog data)
   5-Dehydro-D-gluconate [extracellular space] <-> 5-Dehydro-D-gluconate [cytosol]

4. Acetoacetate transport (transport mechanism unknown - evidence from biolog data)
   Acetoacetate [extracellular space] <-> Acetoacetate [cytosol]

5. N-Acetyl-D-glucosamine transport via PEP:Pyr PTS
   N-Acetyl-D-glucosamine [extracellular space] + Phosphoenolpyruvate [cytosol] -> N-Acetyl-D-glucosamine 6-phosphate [cytosol] + Pyruvate [cytosol]
   Genes: lcl_CP039126_1_prot_QMW80326_1_4663

6. Galactose transport via PTS
   D-Galactose [extracellular space] + Phosphoenolpyruvate [cytosol] <-> D-Galactose 6-phosphate [cytosol] + Pyruvate [cytosol]
   Genes: lcl_CP039126_1_prot_QMW80326_1_4663

7. L-alanine transport via ABC system
   L-Alanine [extracellular space] + ATP [cytosol] + H2O [cytosol] -> ADP [cytosol] + L-Alanine [cytosol] + H+ [cytosol] + Phosphate [cytosol]
   Genes: lcl_CP039126_1_prot_QMW77796_1_1853

8. D-Allose transport (transport mechanism unknown - evidence from biolog data)
   D-Allose [extracellular space] <-> D-Allose [cytosol]

9. Arbutin transport via PEPPyr PTS
   Arbutin [extracellular space] + Phosphoenolpyruvate [cytosol] -> Arbutin 6-phosphate [cytosol] + Pyruvate [cytosol]
   Genes: lcl_CP039126_1_prot_QMW76397_1_322 or lcl_CP039126_1_prot_QMW80326_1_4663

10. L-arabinose transport via ABC system, EC 3.6.3.17
   L-Arabinose [extracellular space] + ATP [cytosol] + H2O [cytosol] -> ADP [cytosol] + L-Arabinose [cytosol] + H+ [cytosol] + Phosphate [cytosol]
   Genes: lcl_CP039126_1_prot_QMW80465_1_4811 and lcl_CP039126_1_prot_QMW80466_1_4812 and lcl_CP039126_1_prot_QMW80467_1_4813

11. L-arabinose transport via proton symport
   L-Arabinose [extracellular space] + H+ [extracellular space] -> L-Arabinose [cytosol] + H+ [cytosol]
   Genes: lcl_CP039126_1_prot_QMW80771_1_5142 or lcl_CP039126_1_prot_QMW81320_1_1227

12. L-ascorbate transport via PEP:Pyr PTS
   L-Ascorbate [extracellular space] + Phosphoenolpyruvate [cytosol] -> L-ascorbate-6-phosphate [cytosol] + Pyruvate [cytosol]
   Genes: lcl_CP039126_1_prot_QMW80326_1_4663

13. L-aspartate transport via ABC system, EC 3.6.3.21
   L-Aspartate [extracellular space] + ATP [cytosol] + H2O [cytosol] -> ADP [cytosol] + L-Aspartate [cytosol] + H+ [cytosol] + Phosphate [cytosol]
   Genes: lcl_CP039126_1_prot_QMW77795_1_1852 or lcl_CP039126_1_prot_QMW77796_1_1853 or lcl_CP039126_1_prot_QMW79120_1_3323

14. L aspartate reversible transport via proton symport
   L-Aspartate [extracellular space] + H+ [extracellular space] -> L-Aspartate [cytosol] + H+ [cytosol]
   Genes: lcl_CP039126_1_prot_QMW79928_1_4212

15. Cadmium transport out via ABC system, EC 3.6.3.3, 3.6.3.46
   ATP [cytosol] + Cadmium [cytosol] + H2O [cytosol] -> ADP [cytosol] + Cadmium [extracellular space] + H+ [cytosol] + Phosphate [cytosol]
   Genes: lcl_CP039126_1_prot_QMW76494_1_434 or lcl_CP039126_1_prot_QMW77300_1_1309

16. Choline transport via ABC system
   ATP [cytosol] + Choline [extracellular space] + H2O [cytosol] -> ADP [cytosol] + Choline [cytosol] + H+ [cytosol] + Phosphate [cytosol]
   Genes: lcl_CP039126_1_prot_QMW77181_1_1180 or lcl_CP039126_1_prot_QMW79862_1_4131

17. COAt
   CoA [extracellular space] <-> CoA [cytosol]

18. L-cysteine transport via ABC system, EC 3.6.3.21
   ATP [cytosol] + L-Cysteine [extracellular space] + H2O [cytosol] -> ADP [cytosol] + L-Cysteine [cytosol] + H+ [cytosol] + Phosphate [cytosol]
   Genes: lcl_CP039126_1_prot_QMW77796_1_1853 or lcl_CP039126_1_prot_QMW80107_1_4419

19. Major Facilitator(MFS) TCDB:2.A.1.14.6
   Chloride [extracellular space] <-> Chloride [cytosol]

20. Copper transport via ABC system, EC 3.6.3.4
   ATP [cytosol] + Copper [extracellular space] + H2O [cytosol] -> ADP [cytosol] + Copper [cytosol] + H+ [cytosol] + Phosphate [cytosol]
   Genes: lcl_CP039126_1_prot_QMW79666_1_3914

21. D-alanine transport via proton symport
   D-Alanine [extracellular space] + H+ [extracellular space] -> D-Alanine [cytosol] + H+ [cytosol]
   Genes: lcl_CP039126_1_prot_QMW78203_1_2303 or lcl_CP039126_1_prot_QMW79166_1_3370

22. Dodecanoate transport via proton symport
   Dodecanoate (n-C12:0) [periplasm] + H+ [periplasm] -> Dodecanoate (n-C12:0) [cytosol] + H+ [cytosol]

23. Dextrin transport in via proton symport
   Dextrin [extracellular space] + H+ [extracellular space] -> Dextrin [cytosol] + H+ [cytosol]

24. Dipeptide transport via ABC system  cgly
   ATP [cytosol] + Cys Gly [extracellular space] + H2O [cytosol] -> ADP [cytosol] + Cys Gly [cytosol] + H+ [cytosol] + Phosphate [cytosol]
   Genes: lcl_CP039126_1_prot_QMW77534_1_1572 and lcl_CP039126_1_prot_QMW78850_1_3031 and lcl_CP039126_1_prot_QMW79105_1_3306

25. Iron (II) transport via ABC system
   ATP [cytosol] + Fe2+ [extracellular space] + H2O [cytosol] -> ADP [cytosol] + Fe2+ [cytosol] + H+ [cytosol] + Phosphate [cytosol]
   Genes: lcl_CP039126_1_prot_664 or lcl_CP039126_1_prot_QMW76499_1_440 or lcl_CP039126_1_prot_QMW76702_1_663 or lcl_CP039126_1_prot_QMW76703_1_665 or lcl_CP039126_1_prot_QMW76945_1_921 or lcl_CP039126_1_prot_QMW78088_1_2180 or lcl_CP039126_1_prot_QMW79691_1_3943 or lcl_CP039126_1_prot_QMW81288_1_662 or (lcl_CP039126_1_prot_QMW76944_1_920 and lcl_CP039126_1_prot_QMW76945_1_921)

26. Iron (III) transport via ABC system, EC 3.6.3.30
   ATP [cytosol] + Iron (Fe3+) [extracellular space] + H2O [cytosol] -> ADP [cytosol] + Iron (Fe3+) [cytosol] + H+ [cytosol] + Phosphate [cytosol]
   Genes: lcl_CP039126_1_prot_QMW81372_1_2033

27. Iron  III  dicitrate transport via ABC system
   ATP [cytosol] + 2 Citrate [extracellular space] + Iron (Fe3+) [extracellular space] + H2O [cytosol] -> ADP [cytosol] + 2 Citrate [cytosol] + Iron (Fe3+) [cytosol] + H+ [cytosol] + Phosphate [cytosol]
   Genes: lcl_CP039126_1_prot_QMW79120_1_3323

28. D-fructose transport via PEP:Pyr PTS
   D-Fructose [extracellular space] + Phosphoenolpyruvate [cytosol] -> D-Fructose 1-phosphate [cytosol] + Pyruvate [cytosol]
   Genes: lcl_CP039126_1_prot_QMW80326_1_4663

29. L-Fucose transport (transport mechanism unknown - evidence from biolog data)
   L-Fucose [extracellular space] <-> L-Fucose [cytosol]

30. Galactomannan transport via ABC system
   ATP [cytosol] + Galactomannan(n=4 repeat units mannose, alpha-1,4 man) [extracellular space] + H2O [cytosol] -> ADP [cytosol] + Galactomannan(n=4 repeat units mannose, alpha-1,4 man) [cytosol] + H+ [cytosol] + Phosphate [cytosol]
   Genes: lcl_CP039126_1_prot_QMW79105_1_3306 and lcl_CP039126_1_prot_QMW79729_1_3981

31. Galactomannan transport via ABC system
   ATP [cytosol] + Galactomannan(n=6 repeat units mannose, alpha-1,4 man) [extracellular space] + H2O [cytosol] -> ADP [cytosol] + Galactomannan(n=6 repeat units mannose, alpha-1,4 man) [cytosol] + H+ [cytosol] + Phosphate [cytosol]
   Genes: lcl_CP039126_1_prot_QMW79105_1_3306 and lcl_CP039126_1_prot_QMW79729_1_3981

32. Galactitol transport via PEP:Pyr PTS
   Galactitol [extracellular space] + Phosphoenolpyruvate [cytosol] -> Galactitol 1-phosphate [cytosol] + Pyruvate [cytosol]
   Genes: lcl_CP039126_1_prot_QMW80326_1_4663

33. D-galactose transport via ABC system, EC 3.6.3.17
   ATP [cytosol] + D-Galactose [extracellular space] + H2O [cytosol] -> ADP [cytosol] + D-Galactose [cytosol] + H+ [cytosol] + Phosphate [cytosol]
   Genes: lcl_CP039126_1_prot_QMW81258_1_250

34. D-glucosamine transport via PEP:Pyr PTS
   D-Glucosamine [extracellular space] + Phosphoenolpyruvate [cytosol] -> D-Glucosamine 6-phosphate [cytosol] + Pyruvate [cytosol]
   Genes: lcl_CP039126_1_prot_QMW80326_1_4663

35. Glucomannan transport via ABC system
   ATP [cytosol] + Glucomannan (n=4 repeat units, glc beta-1,4 man) [extracellular space] + H2O [cytosol] -> ADP [cytosol] + Glucomannan (n=4 repeat units, glc beta-1,4 man) [cytosol] + H+ [cytosol] + Phosphate [cytosol]
   Genes: lcl_CP039126_1_prot_QMW79105_1_3306 and lcl_CP039126_1_prot_QMW79729_1_3981

36. Glucomannan transport via ABC system
   ATP [cytosol] + Glucomannan (n=6 repeat units, glc beta-1,4 man) [extracellular space] + H2O [cytosol] -> ADP [cytosol] + Glucomannan (n=6 repeat units, glc beta-1,4 man) [cytosol] + H+ [cytosol] + Phosphate [cytosol]
   Genes: lcl_CP039126_1_prot_QMW79105_1_3306 and lcl_CP039126_1_prot_QMW79729_1_3981

37. D-gluconate transport via proton symport, reversible
   D-Gluconate [extracellular space] + H+ [extracellular space] -> D-Gluconate [cytosol] + H+ [cytosol]
   Genes: lcl_CP039126_1_prot_QMW81257_1_189

38. D-glucose transport via ABC system, EC 3.6.3.17
   ATP [cytosol] + D-Glucose [extracellular space] + H2O [cytosol] -> ADP [cytosol] + D-Glucose [cytosol] + H+ [cytosol] + Phosphate [cytosol]
   Genes: lcl_CP039126_1_prot_QMW81258_1_250 or (lcl_CP039126_1_prot_QMW77972_1_2051 and lcl_CP039126_1_prot_QMW80087_1_4398) or (lcl_CP039126_1_prot_QMW81122_1_5550 and lcl_CP039126_1_prot_QMW81577_1_5551) or (lcl_CP039126_1_prot_QMW76126_1_28 and lcl_CP039126_1_prot_QMW80226_1_4553 and lcl_CP039126_1_prot_QMW81355_1_1783)

39. D-glucose transport via PEP:Pyr PTS
   D-Glucose [extracellular space] + Phosphoenolpyruvate [cytosol] -> D-Glucose 6-phosphate [cytosol] + Pyruvate [cytosol]
   Genes: lcl_CP039126_1_prot_QMW80326_1_4663

40. L-glutamine transport via ABC system, EC 3.6.3.21
   ATP [cytosol] + L-Glutamine [extracellular space] + H2O [cytosol] -> ADP [cytosol] + L-Glutamine [cytosol] + H+ [cytosol] + Phosphate [cytosol]
   Genes: lcl_CP039126_1_prot_QMW77796_1_1853

41. Glucan transport via ATP transporter
   ATP [cytosol] + Beta-1,3/1,4-glucan (Barley, n=6, Glc beta1->3,4 Glc) [extracellular space] + H2O [cytosol] -> ADP [cytosol] + Beta-1,3/1,4-glucan (Barley, n=6, Glc beta1->3,4 Glc) [cytosol] + H+ [cytosol] + Phosphate [cytosol]
   Genes: lcl_CP039126_1_prot_QMW80384_1_4726

42. Glucan transport via ATP transporter
   ATP [cytosol] + Beta-1,3/1,4-glucan (Barley, n=4, Glc beta1->3,4 Glc) [extracellular space] + H2O [cytosol] -> ADP [cytosol] + Beta-1,3/1,4-glucan (Barley, n=4, Glc beta1->3,4 Glc) [cytosol] + H+ [cytosol] + Phosphate [cytosol]
   Genes: lcl_CP039126_1_prot_QMW80384_1_4726

43. L-glutamate transport via ABC system, EC 3.6.3.21
   ATP [cytosol] + L-Glutamate [extracellular space] + H2O [cytosol] -> ADP [cytosol] + L-Glutamate [cytosol] + H+ [cytosol] + Phosphate [cytosol]
   Genes: lcl_CP039126_1_prot_QMW77795_1_1852 or lcl_CP039126_1_prot_QMW77796_1_1853 or lcl_CP039126_1_prot_QMW79120_1_3323

44. L glutamate transport via proton symport  reversible
   L-Glutamate [extracellular space] + H+ [extracellular space] -> L-Glutamate [cytosol] + H+ [cytosol]
   Genes: lcl_CP039126_1_prot_QMW79928_1_4212

45. Na+/glutamate symport
   L-Glutamate [extracellular space] + Sodium [extracellular space] -> L-Glutamate [cytosol] + Sodium [cytosol]
   Genes: lcl_CP039126_1_prot_QMW79928_1_4212

46. Glycine betaine transport via ABC system
   ATP [cytosol] + Glycine betaine [extracellular space] + H2O [cytosol] -> ADP [cytosol] + Glycine betaine [cytosol] + H+ [cytosol] + Phosphate [cytosol]
   Genes: lcl_CP039126_1_prot_QMW77890_1_1955 or lcl_CP039126_1_prot_QMW79862_1_4131

47. Glycine betaine transport via proton symport, reversible
   Glycine betaine [extracellular space] + H+ [extracellular space] -> Glycine betaine [cytosol] + H+ [cytosol]
   Genes: lcl_CP039126_1_prot_QMW77190_1_1189 or lcl_CP039126_1_prot_QMW79173_1_3380

48. Sn-Glycerol 3-phosphate transport via ABC system, EC 3.6.3.20
   ATP [cytosol] + Glycerol 3-phosphate [extracellular space] + H2O [cytosol] -> ADP [cytosol] + Glycerol 3-phosphate [cytosol] + H+ [cytosol] + Phosphate [cytosol]
   Genes: (lcl_CP039126_1_prot_QMW77052_1_1037 and lcl_CP039126_1_prot_QMW80474_1_4821) or (lcl_CP039126_1_prot_QMW79025_1_3220 and lcl_CP039126_1_prot_QMW81300_1_902)

49. Glutathione transport
   ATP [cytosol] + Reduced glutathione [extracellular space] + H2O [cytosol] -> ADP [cytosol] + Reduced glutathione [cytosol] + H+ [cytosol] + Phosphate [cytosol]
   Genes: lcl_CP039126_1_prot_QMW78848_1_3029 or lcl_CP039126_1_prot_QMW80107_1_4419 or (lcl_CP039126_1_prot_QMW78848_1_3029 and lcl_CP039126_1_prot_QMW81436_1_3032)

50. H2s transport (diffusion)
   Hydrogen sulfide [cytosol] <-> Hydrogen sulfide [extracellular space]
   Genes: none (spontaneous)

51. L-histidine transport via ABC system, EC 3.6.3.21
   ATP [cytosol] + H2O [cytosol] + L-Histidine [extracellular space] -> ADP [cytosol] + H+ [cytosol] + L-Histidine [cytosol] + Phosphate [cytosol]
   Genes: lcl_CP039126_1_prot_QMW77796_1_1853

52. Hydroxymethl pyrimidine phosphate ABC transport
   4-Amino-5-hydroxymethyl-2-methylpyrimidine [extracellular space] + ATP [cytosol] + H2O [cytosol] -> 4-Amino-5-hydroxymethyl-2-methylpyrimidine [cytosol] + ADP [cytosol] + H+ [cytosol] + Phosphate [cytosol]
   Genes: lcl_CP039126_1_prot_QMW81144_1_5576

53. Hydroquinone transport inout via proton symport
   H+ [extracellular space] + Hydroquinone [extracellular space] <-> H+ [cytosol] + Hydroquinone [cytosol]

54. L-isoleucine transport via ABC system
   ATP [cytosol] + H2O [cytosol] + L-Isoleucine [extracellular space] -> ADP [cytosol] + H+ [cytosol] + L-Isoleucine [cytosol] + Phosphate [cytosol]
   Genes: lcl_CP039126_1_prot_QMW77796_1_1853

55. L isoleucine reversible transport via proton symport
   H+ [extracellular space] + L-Isoleucine [extracellular space] -> H+ [cytosol] + L-Isoleucine [cytosol]
   Genes: lcl_CP039126_1_prot_QMW76985_1_965 and lcl_CP039126_1_prot_QMW76986_1_966

56. Inositol transport in via ABC transport
   ATP [cytosol] + H2O [cytosol] + Myo-Inositol [extracellular space] -> ADP [cytosol] + H+ [cytosol] + Myo-Inositol [cytosol] + Phosphate [cytosol]
   Genes: lcl_CP039126_1_prot_QMW76878_1_851 and lcl_CP039126_1_prot_QMW76879_1_852 and lcl_CP039126_1_prot_QMW78935_1_3123 and lcl_CP039126_1_prot_QMW80313_1_4650

57. Potassium ABC transporter, EC 3.6.3.10, 3.6.3.12
   ATP [cytosol] + H2O [cytosol] + Potassium [extracellular space] -> ADP [cytosol] + H+ [cytosol] + Potassium [cytosol] + Phosphate [cytosol]
   Genes: (lcl_CP039126_1_prot_QMW77026_1_1010 and lcl_CP039126_1_prot_QMW77027_1_1011) or (lcl_CP039126_1_prot_QMW77025_1_1009 and lcl_CP039126_1_prot_QMW77026_1_1010 and lcl_CP039126_1_prot_QMW77027_1_1011)

58. Potassium transport via uniport (facilitated diffusion)
   Potassium [extracellular space] <-> Potassium [cytosol]
   Genes: lcl_CP039126_1_prot_QMW81060_1_5479

59. Lactose transport via ABC system (import)
   ATP [cytosol] + H2O [cytosol] + Lactose [extracellular space] -> ADP [cytosol] + H+ [cytosol] + Lactose [cytosol] + Phosphate [cytosol]
   Genes: lcl_CP039126_1_prot_QMW80383_1_4725 or (lcl_CP039126_1_prot_QMW76844_1_816 and lcl_CP039126_1_prot_QMW76845_1_817) or (lcl_CP039126_1_prot_QMW77972_1_2051 and lcl_CP039126_1_prot_QMW80087_1_4398)

60. L-leucine transport via ABC system
   ATP [cytosol] + H2O [cytosol] + L-Leucine [extracellular space] -> ADP [cytosol] + H+ [cytosol] + L-Leucine [cytosol] + Phosphate [cytosol]
   Genes: lcl_CP039126_1_prot_QMW77796_1_1853

61. L-leucine transport in via sodium symport
   L-Leucine [periplasm] + Sodium [periplasm] <-> L-Leucine [cytosol] + Sodium [cytosol]

62. L leucine reversible transport via proton symport
   H+ [extracellular space] + L-Leucine [extracellular space] -> H+ [cytosol] + L-Leucine [cytosol]
   Genes: lcl_CP039126_1_prot_QMW80053_1_4359 or (lcl_CP039126_1_prot_QMW76985_1_965 and lcl_CP039126_1_prot_QMW76986_1_966)

63. Laminoribiose transport via ABC-transporter
   ATP [cytosol] + H2O [cytosol] + Laminaribiose [extracellular space] -> ADP [cytosol] + H+ [cytosol] + Laminaribiose [cytosol] + Phosphate [cytosol]
   Genes: lcl_CP039126_1_prot_QMW81258_1_250

64. MALTHPabc
   ATP [cytosol] + H2O [cytosol] + Maltoheptaose [extracellular space] -> ADP [cytosol] + H+ [cytosol] + Maltoheptaose [cytosol] + Phosphate [cytosol]
   Genes: lcl_CP039126_1_prot_QMW81122_1_5550 and lcl_CP039126_1_prot_QMW81577_1_5551

65. Maltohexaose transport via ABC system
   ATP [cytosol] + H2O [cytosol] + Maltohexaose [extracellular space] -> ADP [cytosol] + H+ [cytosol] + Maltohexaose [cytosol] + Phosphate [cytosol]
   Genes: lcl_CP039126_1_prot_QMW76225_1_133 and lcl_CP039126_1_prot_QMW76583_1_531 and lcl_CP039126_1_prot_QMW80166_1_4486

66. Maltotriose transport via ABC system, EC 3.6.3
   ATP [cytosol] + H2O [cytosol] + Maltotriose [extracellular space] -> ADP [cytosol] + H+ [cytosol] + Maltotriose [cytosol] + Phosphate [cytosol]
   Genes: lcl_CP039126_1_prot_QMW81115_1_5541 or lcl_CP039126_1_prot_QMW81258_1_250 or (lcl_CP039126_1_prot_QMW76225_1_133 and lcl_CP039126_1_prot_QMW76583_1_531 and lcl_CP039126_1_prot_QMW80166_1_4486)

67. Maltose transport via ABC system, EC 3.6.3.19
   ATP [cytosol] + H2O [cytosol] + Maltose [extracellular space] -> ADP [cytosol] + H+ [cytosol] + Maltose [cytosol] + Phosphate [cytosol]
   Genes: lcl_CP039126_1_prot_QMW76332_1_251 or lcl_CP039126_1_prot_QMW76583_1_531 or lcl_CP039126_1_prot_QMW81115_1_5541 or lcl_CP039126_1_prot_QMW81258_1_250 or (lcl_CP039126_1_prot_QMW76225_1_133 and lcl_CP039126_1_prot_QMW80166_1_4486) or (lcl_CP039126_1_prot_QMW76226_1_134 and lcl_CP039126_1_prot_QMW77934_1_2011) or (lcl_CP039126_1_prot_QMW77721_1_1771 and lcl_CP039126_1_prot_QMW81543_1_4980) or (lcl_CP039126_1_prot_QMW77972_1_2051 and lcl_CP039126_1_prot_QMW80087_1_4398) or (lcl_CP039126_1_prot_QMW81122_1_5550 and lcl_CP039126_1_prot_QMW81577_1_5551) or (lcl_CP039126_1_prot_QMW76126_1_28 and lcl_CP039126_1_prot_QMW80226_1_4553 and lcl_CP039126_1_prot_QMW81355_1_1783) or (lcl_CP039126_1_prot_QMW79169_1_3374 and lcl_CP039126_1_prot_QMW79431_1_3650 and lcl_CP039126_1_prot_QMW81295_1_772)

68. Malate HNa lactate antiporter
   2 H+ [extracellular space] + L-Lactate [cytosol] + L-Malate [extracellular space] + Sodium [cytosol] -> 2 H+ [cytosol] + L-Lactate [extracellular space] + L-Malate [cytosol] + Sodium [extracellular space]
   Genes: lcl_CP039126_1_prot_QMW81559_1_5323

69. Mannotetraose transport via ABC transporter
   ATP [cytosol] + H2O [cytosol] + Mannotetraose [extracellular space] -> ADP [cytosol] + H+ [cytosol] + Mannotetraose [cytosol] + Phosphate [cytosol]

70. D-mannose transport via PEP:Pyr PTS
   D-Mannose [extracellular space] + Phosphoenolpyruvate [cytosol] -> D-Mannose 6-phosphate [cytosol] + Pyruvate [cytosol]
   Genes: lcl_CP039126_1_prot_QMW80326_1_4663

71. Melibiose transport via ABC system (import)
   ATP [cytosol] + H2O [cytosol] + Melibiose [extracellular space] -> ADP [cytosol] + H+ [cytosol] + Melibiose [cytosol] + Phosphate [cytosol]
   Genes: lcl_CP039126_1_prot_QMW81258_1_250

72. L methionine S oxide transport via ABC system
   ATP [cytosol] + H2O [cytosol] + L Methionine S oxide [extracellular space] -> ADP [cytosol] + H+ [cytosol] + L Methionine S oxide [cytosol] + Phosphate [cytosol]
   Genes: lcl_CP039126_1_prot_QMW77155_1_1154

73. L-methionine transport via ABC system
   ATP [cytosol] + H2O [cytosol] + L-Methionine [extracellular space] -> ADP [cytosol] + H+ [cytosol] + L-Methionine [cytosol] + Phosphate [cytosol]
   Genes: lcl_CP039126_1_prot_QMW77155_1_1154 or lcl_CP039126_1_prot_QMW77185_1_1184 or lcl_CP039126_1_prot_QMW77796_1_1853

74. Magnesium transport in/out via permease (no H+)
   Magnesium [cytosol] <-> Magnesium [extracellular space]
   Genes: lcl_CP039126_1_prot_QMW76625_1_574 or lcl_CP039126_1_prot_QMW77903_1_1971 or lcl_CP039126_1_prot_QMW79415_1_3634 or lcl_CP039126_1_prot_QMW79613_1_3857

75. Mannitol transport via PEP:Pyr PTS
   D-Mannitol [extracellular space] + Phosphoenolpyruvate [cytosol] -> D-Mannitol 1-phosphate [cytosol] + Pyruvate [cytosol]
   Genes: lcl_CP039126_1_prot_QMW80326_1_4663

76. Manganese transport via ABC system, EC 3.6.3.35
   ATP [cytosol] + H2O [cytosol] + Manganese [extracellular space] -> ADP [cytosol] + H+ [cytosol] + Manganese [cytosol] + Phosphate [cytosol]
   Genes: lcl_CP039126_1_prot_QMW77418_1_1441 or lcl_CP039126_1_prot_QMW77569_1_1609

77. Molybdate transport via ABC system, EC 3.6.3.29
   ATP [cytosol] + H2O [cytosol] + Molybdate [extracellular space] -> ADP [cytosol] + H+ [cytosol] + Molybdate [cytosol] + Phosphate [cytosol]
   Genes: lcl_CP039126_1_prot_QMW77999_1_2080 or (lcl_CP039126_1_prot_QMW77998_1_2079 and lcl_CP039126_1_prot_QMW77999_1_2080 and lcl_CP039126_1_prot_QMW78000_1_2081)

78. Sodium proton antiporter (H:NA is 2)
   2 H+ [extracellular space] + Sodium [cytosol] -> 2 H+ [cytosol] + Sodium [extracellular space]
   Genes: lcl_CP039126_1_prot_QMW76943_1_919

79. Pdima translocase
   Phthiocerol dimycocerosate A (Mtb) [cytosol] -> Phthiocerol dimycocerosate A (Mtb) [extracellular space]
   Genes: lcl_CP039126_1_prot_QMW76532_1_474

80. Phosphate transport via ABC system, EC 3.6.3.27
   ATP [cytosol] + H2O [cytosol] + Phosphate [extracellular space] -> ADP [cytosol] + H+ [cytosol] + 2 Phosphate [cytosol]
   Genes: lcl_CP039126_1_prot_QMW76409_1_334 or lcl_CP039126_1_prot_QMW76410_1_335 or lcl_CP039126_1_prot_QMW76411_1_336 or lcl_CP039126_1_prot_QMW81264_1_337

81. Propanoyl phosphate transport (transport mechanism unknown - evidence from biolog data)
   Propanoyl phosphate [extracellular space] <-> Propanoyl phosphate [cytosol]

82. L-proline transport via ABC system
   ATP [cytosol] + H2O [cytosol] + L-Proline [extracellular space] -> ADP [cytosol] + H+ [cytosol] + Phosphate [cytosol] + L-Proline [cytosol]
   Genes: lcl_CP039126_1_prot_QMW77796_1_1853 or lcl_CP039126_1_prot_QMW77890_1_1955

83. Putrescine transport via ABC system, EC 3.6.3.31
   ATP [cytosol] + H2O [cytosol] + Putrescine [extracellular space] -> ADP [cytosol] + H+ [cytosol] + Phosphate [cytosol] + Putrescine [cytosol]
   Genes: lcl_CP039126_1_prot_QMW78680_1_2838 or lcl_CP039126_1_prot_QMW79120_1_3323 or lcl_CP039126_1_prot_QMW80805_1_5183 or (lcl_CP039126_1_prot_QMW79615_1_3859 and lcl_CP039126_1_prot_QMW79616_1_3860 and lcl_CP039126_1_prot_QMW79617_1_3861) or (lcl_CP039126_1_prot_QMW77848_1_1909 and lcl_CP039126_1_prot_QMW77849_1_1910 and lcl_CP039126_1_prot_QMW77850_1_1911 and lcl_CP039126_1_prot_QMW77851_1_1912)

84. Riboflavin transport in via proton symport
   H+ [extracellular space] + Riboflavin [extracellular space] -> H+ [cytosol] + Riboflavin [cytosol]
   Genes: lcl_CP039126_1_prot_QMW76848_1_820 or lcl_CP039126_1_prot_QMW78989_1_3182

85. L-rhamnose transport (ATP-dependent)
   ATP [cytosol] + H2O [cytosol] + L-Rhamnose [extracellular space] -> ADP [cytosol] + H+ [cytosol] + Phosphate [cytosol] + L-Rhamnose [cytosol]
   Genes: lcl_CP039126_1_prot_QMW79104_1_3305 and lcl_CP039126_1_prot_QMW81476_1_3982

86. Salicin transport via PEP:Pyr PTS
   Phosphoenolpyruvate [cytosol] + Salicin [extracellular space] -> Pyruvate [cytosol] + Salicin 6-phosphate [cytosol]
   Genes: lcl_CP039126_1_prot_QMW76397_1_322 or lcl_CP039126_1_prot_QMW80326_1_4663

87. Siderophore Mediated Iron Acquisition: Staphyloferrin B transport via ABC
   ATP [cytosol] + H2O [cytosol] + Iron bound extracellular staphyloferrin A [extracellular space] -> ADP [cytosol] + Fe2+ [cytosol] + H+ [cytosol] + Phosphate [cytosol] + Staphyloferrin A [cytosol]
   Genes: lcl_CP039126_1_prot_QMW79691_1_3943

88. Siderophore Mediated Iron Acquisition: Staphyloferrin A export
   ATP [cytosol] + H2O [cytosol] + Staphyloferrin A [cytosol] -> ADP [cytosol] + H+ [cytosol] + Phosphate [cytosol] + Staphyloferrin A [extracellular space]
   Genes: lcl_CP039126_1_prot_QMW79691_1_3943

89. Spermidine transport via ABC system, EC 3.6.3.31
   ATP [cytosol] + H2O [cytosol] + Spermidine [extracellular space] -> ADP [cytosol] + H+ [cytosol] + Phosphate [cytosol] + Spermidine [cytosol]
   Genes: lcl_CP039126_1_prot_QMW79120_1_3323 or lcl_CP039126_1_prot_QMW79615_1_3859 or lcl_CP039126_1_prot_QMW80805_1_5183 or (lcl_CP039126_1_prot_QMW77848_1_1909 and lcl_CP039126_1_prot_QMW77849_1_1910 and lcl_CP039126_1_prot_QMW77850_1_1911 and lcl_CP039126_1_prot_QMW77851_1_1912)

90. Sucrose transport via PEP:Pyr PTS
   Phosphoenolpyruvate [cytosol] + Sucrose [extracellular space] -> Pyruvate [cytosol] + Sucrose 6-phosphate [cytosol]
   Genes: lcl_CP039126_1_prot_QMW80326_1_4663

91. Sulfate transport via ABC system, EC 3.6.3.25
   ATP [cytosol] + H2O [cytosol] + Sulfate [extracellular space] -> ADP [cytosol] + H+ [cytosol] + Phosphate [cytosol] + Sulfate [cytosol]
   Genes: lcl_CP039126_1_prot_QMW76812_1_783 or lcl_CP039126_1_prot_QMW76880_1_853

92. Taurine transport via ABC system, EC 3.6.3.36
   ATP [cytosol] + H2O [cytosol] + Taurine [extracellular space] -> ADP [cytosol] + H+ [cytosol] + Phosphate [cytosol] + Taurine [cytosol]
   Genes: lcl_CP039126_1_prot_QMW76296_1_214

93. Thiamine transport via ABC system
   ATP [cytosol] + H2O [cytosol] + Thiamin [extracellular space] -> ADP [cytosol] + H+ [cytosol] + Phosphate [cytosol] + Thiamin [cytosol]
   Genes: lcl_CP039126_1_prot_QMW81144_1_5576

94. Alpha,alpha'-Trehalose 6-phosphate transport (transport mechanism unknown - evidence from biolog data)
   Alpha,alpha'-Trehalose 6-phosphate [extracellular space] <-> Alpha,alpha'-Trehalose 6-phosphate [cytosol]

95. Trehalose  transport via ABC system
   ATP [cytosol] + H2O [cytosol] + Trehalose [extracellular space] -> ADP [cytosol] + H+ [cytosol] + Phosphate [cytosol] + Trehalose [cytosol]
   Genes: lcl_CP039126_1_prot_QMW81115_1_5541 or (lcl_CP039126_1_prot_QMW81122_1_5550 and lcl_CP039126_1_prot_QMW81577_1_5551)

96. Trehalose transport via PEP:Pyr PTS, EC 2.7.1.69
   Phosphoenolpyruvate [cytosol] + Trehalose [extracellular space] -> Pyruvate [cytosol] + Alpha,alpha'-Trehalose 6-phosphate [cytosol]
   Genes: lcl_CP039126_1_prot_QMW80326_1_4663

97. L-valine transport via ABC system
   ATP [cytosol] + H2O [cytosol] + L-Valine [extracellular space] -> ADP [cytosol] + H+ [cytosol] + Phosphate [cytosol] + L-Valine [cytosol]
   Genes: lcl_CP039126_1_prot_QMW77796_1_1853

98. L valine reversible transport via proton symport
   H+ [extracellular space] + L-Valine [extracellular space] -> H+ [cytosol] + L-Valine [cytosol]
   Genes: lcl_CP039126_1_prot_QMW80053_1_4359 or (lcl_CP039126_1_prot_QMW76985_1_965 and lcl_CP039126_1_prot_QMW76986_1_966)

99. Xanthine transport in via proton symport
   H+ [extracellular space] + Xanthine [extracellular space] -> H+ [cytosol] + Xanthine [cytosol]
   Genes: lcl_CP039126_1_prot_QMW76208_1_115

100. Xylotriose ABC transport
   ATP [cytosol] + H2O [cytosol] + Xylotriose [extracellular space] -> ADP [cytosol] + H+ [cytosol] + Phosphate [cytosol] + Xylotriose [cytosol]
   Genes: lcl_CP039126_1_prot_QMW78008_1_2089 and lcl_CP039126_1_prot_QMW80385_1_4727 and lcl_CP039126_1_prot_QMW80386_1_4728 and lcl_CP039126_1_prot_QMW81531_1_4724

101. Oligo-xylan ABC transport
   ATP [cytosol] + H2O [cytosol] + Xylan (4 backbone units, 1 glcur side chain) [extracellular space] -> ADP [cytosol] + H+ [cytosol] + Phosphate [cytosol] + Xylan (4 backbone units, 1 glcur side chain) [cytosol]
   Genes: (lcl_CP039126_1_prot_QMW79104_1_3305 and lcl_CP039126_1_prot_QMW79105_1_3306) or (lcl_CP039126_1_prot_QMW78008_1_2089 and lcl_CP039126_1_prot_QMW80385_1_4727 and lcl_CP039126_1_prot_QMW80386_1_4728 and lcl_CP039126_1_prot_QMW81531_1_4724)

102. Xylobiose ABC transport
   ATP [cytosol] + H2O [cytosol] + Xylobiose [extracellular space] -> ADP [cytosol] + H+ [cytosol] + Phosphate [cytosol] + Xylobiose [cytosol]
   Genes: lcl_CP039126_1_prot_QMW78008_1_2089 and lcl_CP039126_1_prot_QMW80385_1_4727 and lcl_CP039126_1_prot_QMW80386_1_4728 and lcl_CP039126_1_prot_QMW81531_1_4724

103. D-xylose transport via ABC system
   ATP [cytosol] + H2O [cytosol] + D-Xylose [extracellular space] -> ADP [cytosol] + H+ [cytosol] + Phosphate [cytosol] + D-Xylose [cytosol]
   Genes: lcl_CP039126_1_prot_QMW80099_1_4410 or (lcl_CP039126_1_prot_QMW79104_1_3305 and lcl_CP039126_1_prot_QMW79105_1_3306) or (lcl_CP039126_1_prot_QMW78008_1_2089 and lcl_CP039126_1_prot_QMW80385_1_4727 and lcl_CP039126_1_prot_QMW80386_1_4728 and lcl_CP039126_1_prot_QMW81531_1_4724)

104. D-xylose transport in via proton symport
   H+ [extracellular space] + D-Xylose [extracellular space] -> H+ [cytosol] + D-Xylose [cytosol]
   Genes: lcl_CP039126_1_prot_QMW80771_1_5142

105. Zinc transport via ABC system, EC 3.6.3.5
   ATP [cytosol] + H2O [cytosol] + Zinc [extracellular space] -> ADP [cytosol] + H+ [cytosol] + Phosphate [cytosol] + Zinc [cytosol]
   Genes: lcl_CP039126_1_prot_QMW76494_1_434 or lcl_CP039126_1_prot_QMW77569_1_1609 or lcl_CP039126_1_prot_QMW78623_1_2778

106. Facilitated diffusion
   Folate [extracellular space] -> Folate [cytosol]

107. Cobalt (Co+2) transport via diffusion (extracellular to cytoplasm)
   Co2+ [cytosol] <-> Co2+ [extracellular space]
   Genes: lcl_CP039126_1_prot_QMW76625_1_574 or lcl_CP039126_1_prot_QMW77903_1_1971 or lcl_CP039126_1_prot_QMW79613_1_3857

108. Cobalt transport via ABC system
   ATP [cytosol] + Co2+ [extracellular space] + H2O [cytosol] -> ADP [cytosol] + Co2+ [cytosol] + H+ [cytosol] + Phosphate [cytosol]
   Genes: lcl_CP039126_1_prot_QMW78134_1_2227 or lcl_CP039126_1_prot_QMW78137_1_2230 or lcl_CP039126_1_prot_QMW78625_1_2780 or (lcl_CP039126_1_prot_QMW78135_1_2228 and lcl_CP039126_1_prot_QMW78136_1_2229) or (lcl_CP039126_1_prot_QMW78137_1_2230 and lcl_CP039126_1_prot_QMW79282_1_3498 and lcl_CP039126_1_prot_QMW79283_1_3499 and lcl_CP039126_1_prot_QMW79284_1_3500)

109. Nickel transport via ABC system, EC 3.6.3.24
   ATP [cytosol] + H2O [cytosol] + Nickel [extracellular space] -> ADP [cytosol] + H+ [cytosol] + Nickel [cytosol] + Phosphate [cytosol]
   Genes: lcl_CP039126_1_prot_QMW79758_1_4016

110. Nickel transport in/out via permease(noH+)
   Nickel [cytosol] <-> Nickel [extracellular space]

111. D-ribose transport via ABC system, EC 3.6.3.17
   ATP [cytosol] + H2O [cytosol] + D-Ribose [extracellular space] -> ADP [cytosol] + H+ [cytosol] + Phosphate [cytosol] + D-Ribose [cytosol]
   Genes: lcl_CP039126_1_prot_QMW80099_1_4410 or lcl_CP039126_1_prot_QMW81329_1_1326 or (lcl_CP039126_1_prot_QMW77972_1_2051 and lcl_CP039126_1_prot_QMW80087_1_4398) or (lcl_CP039126_1_prot_QMW80098_1_4409 and lcl_CP039126_1_prot_QMW80148_1_4468) or (lcl_CP039126_1_prot_QMW81122_1_5550 and lcl_CP039126_1_prot_QMW81577_1_5551) or (lcl_CP039126_1_prot_QMW76126_1_28 and lcl_CP039126_1_prot_QMW80226_1_4553 and lcl_CP039126_1_prot_QMW81355_1_1783) or (lcl_CP039126_1_prot_QMW77005_1_987 and lcl_CP039126_1_prot_QMW80098_1_4409 and lcl_CP039126_1_prot_QMW80099_1_4410)

112. D ribose transport out via ABC system
   ATP [cytosol] + H2O [cytosol] + D-Ribose [cytosol] -> ADP [cytosol] + H+ [cytosol] + Phosphate [cytosol] + D-Ribose [extracellular space]
   Genes: lcl_CP039126_1_prot_QMW77005_1_987 and lcl_CP039126_1_prot_QMW80098_1_4409 and lcl_CP039126_1_prot_QMW80099_1_4410

Genes: lcl_CP039126_1_prot_QMW80326_1_4663, lcl_CP039126_1_prot_QMW77796_1_1853, lcl_CP039126_1_prot_QMW76397_1_322, lcl_CP039126_1_prot_QMW80465_1_4811, lcl_CP039126_1_prot_QMW80466_1_4812, lcl_CP039126_1_prot_QMW80467_1_4813, lcl_CP039126_1_prot_QMW80771_1_5142, lcl_CP039126_1_prot_QMW81320_1_1227, lcl_CP039126_1_prot_QMW77795_1_1852, lcl_CP039126_1_prot_QMW79120_1_3323, lcl_CP039126_1_prot_QMW79928_1_4212, lcl_CP039126_1_prot_QMW76494_1_434, lcl_CP039126_1_prot_QMW77300_1_1309, lcl_CP039126_1_prot_QMW77181_1_1180, lcl_CP039126_1_prot_QMW79862_1_4131, lcl_CP039126_1_prot_QMW76625_1_574, lcl_CP039126_1_prot_QMW77903_1_1971, lcl_CP039126_1_prot_QMW79613_1_3857, lcl_CP039126_1_prot_QMW78134_1_2227, lcl_CP039126_1_prot_QMW78137_1_2230, lcl_CP039126_1_prot_QMW78625_1_2780, lcl_CP039126_1_prot_QMW78135_1_2228, lcl_CP039126_1_prot_QMW78136_1_2229, lcl_CP039126_1_prot_QMW79282_1_3498, lcl_CP039126_1_prot_QMW79283_1_3499, lcl_CP039126_1_prot_QMW79284_1_3500, lcl_CP039126_1_prot_QMW80107_1_4419, lcl_CP039126_1_prot_QMW79666_1_3914, lcl_CP039126_1_prot_QMW78203_1_2303, lcl_CP039126_1_prot_QMW79166_1_3370, lcl_CP039126_1_prot_QMW77534_1_1572, lcl_CP039126_1_prot_QMW78850_1_3031, lcl_CP039126_1_prot_QMW79105_1_3306, lcl_CP039126_1_prot_664, lcl_CP039126_1_prot_QMW76499_1_440, lcl_CP039126_1_prot_QMW76702_1_663, lcl_CP039126_1_prot_QMW76703_1_665, lcl_CP039126_1_prot_QMW76945_1_921, lcl_CP039126_1_prot_QMW78088_1_2180, lcl_CP039126_1_prot_QMW79691_1_3943, lcl_CP039126_1_prot_QMW81288_1_662, lcl_CP039126_1_prot_QMW76944_1_920, lcl_CP039126_1_prot_QMW81372_1_2033, lcl_CP039126_1_prot_QMW79729_1_3981, lcl_CP039126_1_prot_QMW81258_1_250, lcl_CP039126_1_prot_QMW81257_1_189, lcl_CP039126_1_prot_QMW77972_1_2051, lcl_CP039126_1_prot_QMW80087_1_4398, lcl_CP039126_1_prot_QMW81122_1_5550, lcl_CP039126_1_prot_QMW81577_1_5551, lcl_CP039126_1_prot_QMW76126_1_28, lcl_CP039126_1_prot_QMW80226_1_4553, lcl_CP039126_1_prot_QMW81355_1_1783, lcl_CP039126_1_prot_QMW80384_1_4726, lcl_CP039126_1_prot_QMW77890_1_1955, lcl_CP039126_1_prot_QMW77190_1_1189, lcl_CP039126_1_prot_QMW79173_1_3380, lcl_CP039126_1_prot_QMW77052_1_1037, lcl_CP039126_1_prot_QMW80474_1_4821, lcl_CP039126_1_prot_QMW79025_1_3220, lcl_CP039126_1_prot_QMW81300_1_902, lcl_CP039126_1_prot_QMW78848_1_3029, lcl_CP039126_1_prot_QMW81436_1_3032, lcl_CP039126_1_prot_QMW81144_1_5576, lcl_CP039126_1_prot_QMW76985_1_965, lcl_CP039126_1_prot_QMW76986_1_966, lcl_CP039126_1_prot_QMW76878_1_851, lcl_CP039126_1_prot_QMW76879_1_852, lcl_CP039126_1_prot_QMW78935_1_3123, lcl_CP039126_1_prot_QMW80313_1_4650, lcl_CP039126_1_prot_QMW77026_1_1010, lcl_CP039126_1_prot_QMW77027_1_1011, lcl_CP039126_1_prot_QMW77025_1_1009, lcl_CP039126_1_prot_QMW81060_1_5479, lcl_CP039126_1_prot_QMW80383_1_4725, lcl_CP039126_1_prot_QMW76844_1_816, lcl_CP039126_1_prot_QMW76845_1_817, lcl_CP039126_1_prot_QMW80053_1_4359, lcl_CP039126_1_prot_QMW76225_1_133, lcl_CP039126_1_prot_QMW76583_1_531, lcl_CP039126_1_prot_QMW80166_1_4486, lcl_CP039126_1_prot_QMW81115_1_5541, lcl_CP039126_1_prot_QMW76332_1_251, lcl_CP039126_1_prot_QMW76226_1_134, lcl_CP039126_1_prot_QMW77934_1_2011, lcl_CP039126_1_prot_QMW77721_1_1771, lcl_CP039126_1_prot_QMW81543_1_4980, lcl_CP039126_1_prot_QMW79169_1_3374, lcl_CP039126_1_prot_QMW79431_1_3650, lcl_CP039126_1_prot_QMW81295_1_772, lcl_CP039126_1_prot_QMW81559_1_5323, lcl_CP039126_1_prot_QMW77155_1_1154, lcl_CP039126_1_prot_QMW77185_1_1184, lcl_CP039126_1_prot_QMW79415_1_3634, lcl_CP039126_1_prot_QMW77418_1_1441, lcl_CP039126_1_prot_QMW77569_1_1609, lcl_CP039126_1_prot_QMW77999_1_2080, lcl_CP039126_1_prot_QMW77998_1_2079, lcl_CP039126_1_prot_QMW78000_1_2081, lcl_CP039126_1_prot_QMW76943_1_919, lcl_CP039126_1_prot_QMW79758_1_4016, lcl_CP039126_1_prot_QMW76532_1_474, lcl_CP039126_1_prot_QMW76409_1_334, lcl_CP039126_1_prot_QMW76410_1_335, lcl_CP039126_1_prot_QMW76411_1_336, lcl_CP039126_1_prot_QMW81264_1_337, lcl_CP039126_1_prot_QMW78680_1_2838, lcl_CP039126_1_prot_QMW80805_1_5183, lcl_CP039126_1_prot_QMW79615_1_3859, lcl_CP039126_1_prot_QMW79616_1_3860, lcl_CP039126_1_prot_QMW79617_1_3861, lcl_CP039126_1_prot_QMW77848_1_1909, lcl_CP039126_1_prot_QMW77849_1_1910, lcl_CP039126_1_prot_QMW77850_1_1911, lcl_CP039126_1_prot_QMW77851_1_1912, lcl_CP039126_1_prot_QMW76848_1_820, lcl_CP039126_1_prot_QMW78989_1_3182, lcl_CP039126_1_prot_QMW80099_1_4410, lcl_CP039126_1_prot_QMW81329_1_1326, lcl_CP039126_1_prot_QMW80098_1_4409, lcl_CP039126_1_prot_QMW80148_1_4468, lcl_CP039126_1_prot_QMW77005_1_987, lcl_CP039126_1_prot_QMW79104_1_3305, lcl_CP039126_1_prot_QMW81476_1_3982, lcl_CP039126_1_prot_QMW76812_1_783, lcl_CP039126_1_prot_QMW76880_1_853, lcl_CP039126_1_prot_QMW76296_1_214, lcl_CP039126_1_prot_QMW76208_1_115, lcl_CP039126_1_prot_QMW78008_1_2089, lcl_CP039126_1_prot_QMW80385_1_4727, lcl_CP039126_1_prot_QMW80386_1_4728, lcl_CP039126_1_prot_QMW81531_1_4724, lcl_CP039126_1_prot_QMW78623_1_2778

Subsystem: Transport